Organism: Mus musculus
Category: Metabolite Pathway / Metabolic

## Description
A triglyceride (TG, triacylglycerol, TAG, or triacylglyceride) is an ester derived from glycerol and three fatty acids. Triglycerides are the main constituents of body fat in humans and other animals, as well as vegetable fat. They are also present in the blood to enable the bidirectional transference of adipose fat and blood glucose from the liver, and are a major component of human skin oils. (Wikipedia) De novo biosynthesis of triglycerides is also known as the phosphatidic acid pathway, and it is mainly associated with the liver and adipose tissue. All membrane-localized enzymes are coloured dark green in the image. First, dihydroxyacetone phosphate (or glycerone phosphate) from glycolysis is used by the cytosolic enzyme glycerol-3-phosphate dehydrogenase [NAD(+)] to synthesize sn-glycerol 3-phosphate. Second, the mitochondrial outer membrane enzyme glycerol-3-phosphate acyltransferase esterifies an acyl-group to the sn-1 position of sn-glycerol 3-phosphate to form 1-acyl-sn-glycerol 3-phosphate (lysophosphatidic acid or LPA). The next three steps are localized to the endoplasmic reticulum membrane. The enzyme 1-acyl-sn-glycerol-3-phosphate acyltransferase converts LPA into phosphatidic acid (1,2-diacyl-sn-glycerol 3-phosphate) by esterifying an acyl-group to the sn-2 position of the glycerol backbone. Next, magnesium-dependent phosphatidate phosphatase catalyzes the conversion of phosphatidic acid into diacylglycerol. Last, the enzyme diacylglycerol O-acyltransferase synthesizes triacylglycerol from diacylglycerol and a fatty acyl-CoA.

## Reactions among these elements
1. Dihydroxyacetone phosphate + NADH => Glycerol 3-phosphate + NAD; catalysed by Glycerol-3-phosphate dehydrogenase [NAD(+)], cytoplasmic (Gpd1)
2. Heneicosanoyl-CoA + Glycerol 3-phosphate => Coenzyme A + LysoPA(21:0/0:0); catalysed by Glycerol-3-phosphate acyltransferase (Gpam)
3. LysoPA(21:0/0:0) + Eicosanoyl-CoA => Coenzyme A + PA(21:0/20:0); catalysed by 1-Acyl-sn-glycerol-3-phosphate acyltransferase
4. PA(21:0/20:0) + Water => DG(21:0/20:0/0:0) + Phosphate; catalysed by Phosphatidate phosphatase

## Proteins
Glycerol-3-phosphate dehydrogenase [NAD(+)], cytoplasmic (Gpd1, P13707); Glycerol-3-phosphate dehydrogenase [NAD(+)], cytoplasmic (Gpd1, Q5DTS5); Glycerol-3-phosphate acyltransferase; 1-acyl-sn-glycerol-3-phosphate acyltransferase

## Genes in the diagram
Gpam, Agpat1, Lpin1, Dgat1

## Metabolites
Coenzyme A; DG(21:0/20:0/0:0); Dihydroxyacetone phosphate; Eicosanoyl-CoA; Glycerol 3-phosphate; Heneicosanoyl-CoA; Hydrogen Ion; LysoPA(21:0/0:0); NAD; NADH; PA(21:0/20:0); Phosphate; TG(21:0/20:0/16:0); Water

## References
PMID 3027100, PMID 3755721, PMID 3015943, PMID 1721057, PMID 16682971, PMID 16141072, PMID 9299423, PMID 14656967, PMID 15367102, PMID 11792863, PMID 11138012, PMID 9789033

Pathway: De Novo Triacylglycerol Biosynthesis TG(21:0/20:0/16:0) (SMP0139233)